Pantothenate and CoA biosynthesis in Flavobacterium columnare (strain ATCC 49512 / CIP 103533 / TG 44/87)
Subsystem of Path2Models BMID000000141360, a genome-scale metabolic model of Flavobacterium columnare (strain ATCC 49512 / CIP 103533 / TG 44/87). It holds 15 reactions and 21 genes.
The model assigns no subsystems; reactions are grouped by the KEGG pathway of their KEGG reaction, so a group may be only a fragment of its pathway. Arrows are two-way because the pipeline did not curate directions.

1. L-Valine:2-oxoglutarate aminotransferase (MNXR32586_i), EC 2.6.1.42, 2.6.1.6
   3-methyl-2-oxobutanoate + L-glutamate <-> L-valine zwitterion + 2-oxoglutarate  (intracellular)
   Genes: FCOL_00470 or FCOL_04865 or FCOL_12500 or FCOL_00595 or MetaCyc_GHZN_92_MONOMER or MetaCyc_GHZN_987_MONOMER or MetaCyc_GHZN_2531_MONOMER

2. L-aspartate 1-carboxy-lyase (beta-alanine-forming) (MNXR855_i), EC 4.1.1.11, 4.1.1.15
   H(+) + L-aspartate(1-) <-> CO(2) + beta-alanine zwitterion  (intracellular)
   Genes: FCOL_13405 or MetaCyc_GHZN_2708_MONOMER

3. (R)-Pantoate:beta-alanine ligase (AMP-forming) (MNXR4088_i), EC 6.3.2.1
   H(+) + diphosphate(3-) + AMP + (R)-pantothenate <-> beta-alanine zwitterion + ATP + (R)-pantoate  (intracellular)
   Genes: FCOL_13410 or MetaCyc_GHZN_2709_MONOMER

4. Pantothenate amidohydrolase (MNXR6078_i), EC 3.5.1.22
   H2O + (R)-pantothenate <-> beta-alanine zwitterion + (R)-pantoate  (intracellular)
   Genes: FCOL_13410

5. (R)-Pantoate:NADP+ 2-oxidoreductase (MNXR1788_i), EC 1.1.1.169
   H(+) + NADPH + 2-dehydropantoate <-> NADP(+) + (R)-pantoate  (intracellular)

6. N-[(R)-4'-Phosphopantothenoyl]-L-cysteine carboxy-lyase (MNXR4382_i), EC 4.1.1.36
   H(+) + N-[(R)-4-phosphonatopantothenoyl]-L-cysteinate <-> CO(2) + D-pantetheine 4'-phosphate  (intracellular)
   Genes: FCOL_07090 or MetaCyc_GHZN_1430_MONOMER

7. ATP:pantothenate 4'-phosphotransferase (MNXR5843_i), EC 2.7.1.33, 2.7.1.34
   H(+) + D-pantetheine 4'-phosphate + ADP <-> pantetheine + ATP  (intracellular)
   Genes: FCOL_04390

8. ATP:pantetheine-4'-phosphate adenylyltransferase (MNXR4514_i), EC 2.7.7.3
   H(+) + ATP + D-pantetheine 4'-phosphate <-> diphosphate(3-) + 3'-dephospho-CoA(2-)  (intracellular)
   Genes: FCOL_06900 or MetaCyc_GHZN_1394_MONOMER

9. ATP:dephospho-CoA 3'-phosphotransferase (MNXR1772_i), EC 2.7.1.24
   H(+) + CoA + ADP <-> ATP + 3'-dephospho-CoA(2-)  (intracellular)
   Genes: FCOL_07060 or MetaCyc_GHZN_1424_MONOMER

10. Dephospho-CoA nucleotidohydrolase (MNXR1773_i), EC 3.6.1.9
   H2O + 3'-dephospho-CoA(2-) <-> 2 H(+) + AMP + D-pantetheine 4'-phosphate  (intracellular)
   Genes: FCOL_06900

11. (R)-4'-Phosphopantothenate:L-cysteine ligase (MNXR4401_i), EC 6.3.2.5
   H(+) + diphosphate(3-) + AMP + N-[(R)-4-phosphonatopantothenoyl]-L-cysteinate <-> ATP + (R)-4'-phosphopantothenate + L-cysteine zwitterion  (intracellular)
   Genes: FCOL_07090

12. (R)-4'-Phosphopantothenate:L-cysteine ligase (MNXR4400_i), EC 6.3.2.5
   (R)-4'-phosphopantothenate + L-cysteine zwitterion + CTP(3-) <-> H(+) + diphosphate(3-) + CMP + N-[(R)-4-phosphonatopantothenoyl]-L-cysteinate  (intracellular)
   Genes: FCOL_07090 or MetaCyc_GHZN_1430_MONOMER

13. ATP:pantothenate 4'-phosphotransferase (MNXR15661_i), EC 2.7.1.33
   H(+) + N-[(R)-4-phosphonatopantothenoyl]-L-cysteinate + ADP <-> ATP + N-[(R)-pantothenoyl]-L-cysteinate  (intracellular)
   Genes: FCOL_04390

14. ATP:pantothenate 4'-phosphotransferase (MNXR4362_i), EC 2.7.1.33
   H(+) + (R)-4'-phosphopantothenate + ADP <-> ATP + (R)-pantothenate  (intracellular)
   Genes: FCOL_04390 or MetaCyc_GHZN_888_MONOMER

15. 5,10-Methylenetetrahydrofolate:3-methyl-2-oxobutanoate hydroxymethyltransferase (MNXR3626_i), EC 2.1.2.11
   (6R)-5,10-methylenetetrahydrofolate + H2O + 3-methyl-2-oxobutanoate <-> (6S)-5,6,7,8-tetrahydrofolate + 2-dehydropantoate  (intracellular)
   Genes: FCOL_01385 or MetaCyc_GHZN_284_MONOMER